Metabolic pathways - Brucella canis RM6/66 (part 2 of 7)
KEGG pathway bcar01100
Organism: Brucella canis RM6/66 (Prokaryotes > Bacteria > Alphaproteobacteria > Brucella)
Genes are placed on KEGG's reference pathway by orthology. The organism may not use every step.

Leucine degradation, leucine => acetoacetate + acetyl-CoA (module M00036, complete in this genome)
Step 2: 4-Methyl-2-oxopentanoate + Enzyme N6-(lipoyl)lysine => [Dihydrolipoyllysine-residue (2-methylpropanoyl)transferase] S-(3-methylbutanoyl)dihydrolipoyllysine. 4-Methyl-2-oxopentanoate + Thiamin diphosphate <=> 3-Methyl-1-hydroxybutyl-ThPP + CO2 (R07601, EC 1.2.4.4). Catalysed by 2-oxoisovalerate dehydrogenase E1 component subunit alpha: bkdA1 (DK60_2238); 2-oxoisovalerate dehydrogenase E1 component subunit beta: bkdA2 (DK60_2239); 2-oxoisovalerate dehydrogenase E1 component: DK60_2766, DK60_2923. Then: 3-Methyl-1-hydroxybutyl-ThPP + Enzyme N6-(lipoyl)lysine <=> [Dihydrolipoyllysine-residue (2-methylpropanoyl)transferase] S-(3-methylbutanoyl)dihydrolipoyllysine + Thiamin diphosphate (R07602, EC 1.2.4.4). Catalysed by 2-oxoisovalerate dehydrogenase E1 component subunit alpha: bkdA1; 2-oxoisovalerate dehydrogenase E1 component subunit beta: bkdA2; 2-oxoisovalerate dehydrogenase E1 component: DK60_2766, DK60_2923.
Step 3: [Dihydrolipoyllysine-residue (2-methylpropanoyl)transferase] S-(3-methylbutanoyl)dihydrolipoyllysine <=> 3-Methylbutanoyl-CoA + Enzyme N6-(dihydrolipoyl)lysine. 3-Methylbutanoyl-CoA + Enzyme N6-(dihydrolipoyl)lysine <=> CoA + [Dihydrolipoyllysine-residue (2-methylpropanoyl)transferase] S-(3-methylbutanoyl)dihydrolipoyllysine (R04097, EC 2.3.1.168). Catalysed by 2-oxoisovalerate dehydrogenase E2 component (dihydrolipoyl transacylase): bkdB (DK60_2240).
Step 4: Enzyme N6-(dihydrolipoyl)lysine <=> Enzyme N6-(lipoyl)lysine. Reaction R07618 (lpdA), as in step 6 of module M00009.
Step 5: From the product of step 3: 3-Methylbutanoyl-CoA <=> 3-Methylcrotonyl-CoA. 3-Methylbutanoyl-CoA + FAD <=> 3-Methylcrotonyl-CoA + FADH2 (R04095, EC 1.3.8.4, 1.3.8.7). Catalysed by acyl-CoA dehydrogenase: DK60_2492; isovaleryl-CoA dehydrogenase: DK60_130.
Step 6: 3-Methylcrotonyl-CoA <=> 3-Methylglutaconyl-CoA. ATP + 3-Methylcrotonyl-CoA + HCO3- <=> ADP + Orthophosphate + 3-Methylglutaconyl-CoA (R04138, EC 6.4.1.4). Catalysed by 3-methylcrotonyl-CoA carboxylase alpha subunit: DK60_128; 3-methylcrotonyl-CoA carboxylase beta subunit: DK60_129.
Step 7: 3-Methylglutaconyl-CoA <=> (S)-3-Hydroxy-3-methylglutaryl-CoA. (S)-3-Hydroxy-3-methylglutaryl-CoA <=> 3-Methylglutaconyl-CoA + H2O (R02085, EC 4.2.1.18). Catalysed by methylglutaconyl-CoA hydratase: DK60_126.
Step 8: (S)-3-Hydroxy-3-methylglutaryl-CoA <=> Acetoacetate. (S)-3-Hydroxy-3-methylglutaryl-CoA <=> Acetyl-CoA + Acetoacetate (R01360, EC 4.1.3.4). Catalysed by hydroxymethylglutaryl-CoA lyase: DK60_127.

Deoxyribonucleotide biosynthesis, ADP/GDP/CDP/UDP => dATP/dGTP/dCTP/dUTP (module M00053, complete in this genome)
Step 1: ADP <=> dADP. dADP + Thioredoxin disulfide + H2O <=> Thioredoxin + ADP (R02017, EC 1.17.4.1). Catalysed by ribonucleoside-diphosphate reductase alpha chain: DK60_1096, DK60_2049; ribonucleoside-diphosphate reductase beta chain: DK60_2050.
Step 2: dADP <=> dATP. ATP + dADP <=> ADP + dATP (R01137, EC 2.7.4.6). Catalysed by nucleoside-diphosphate kinase: DK60_763.
Step 3: New starting compound: GDP <=> dGDP. dGDP + Thioredoxin disulfide + H2O <=> GDP + Thioredoxin (R02019, EC 1.17.4.1). Catalysed by ribonucleoside-diphosphate reductase alpha chain: DK60_1096, DK60_2049; ribonucleoside-diphosphate reductase beta chain: DK60_2050.
Step 4: dGDP <=> dGTP. ATP + dGDP <=> ADP + dGTP (R01857, EC 2.7.4.6). Catalysed by nucleoside-diphosphate kinase: DK60_763.
Step 5: New starting compound: CDP <=> dCDP. dCDP + Thioredoxin disulfide + H2O <=> Thioredoxin + CDP (R02024, EC 1.17.4.1). Catalysed by ribonucleoside-diphosphate reductase alpha chain: DK60_1096, DK60_2049; ribonucleoside-diphosphate reductase beta chain: DK60_2050.
Step 6: dCDP <=> dCTP. ATP + dCDP <=> ADP + dCTP (R02326, EC 2.7.4.6). Catalysed by nucleoside-diphosphate kinase: DK60_763.
Step 7: New starting compound: UDP <=> dUDP. dUDP + Thioredoxin disulfide + H2O <=> Thioredoxin + UDP (R02018, EC 1.17.4.1). Catalysed by ribonucleoside-diphosphate reductase alpha chain: DK60_1096, DK60_2049; ribonucleoside-diphosphate reductase beta chain: DK60_2050.
Step 8: dUDP <=> dUTP. ATP + dUDP <=> ADP + dUTP (R02331, EC 2.7.4.6). Catalysed by nucleoside-diphosphate kinase: DK60_763.

Gluconeogenesis, oxaloacetate => fructose-6P (module M00003, complete in this genome)
Step 1: Oxaloacetate <=> Phosphoenolpyruvate. ATP + Oxaloacetate <=> ADP + Phosphoenolpyruvate + CO2 (R00341, EC 4.1.1.49). Catalysed by phosphoenolpyruvate carboxykinase (ATP): pckA (DK60_24).
Step 2: Phosphoenolpyruvate <=> 2-Phospho-D-glycerate. 2-Phospho-D-glycerate <=> Phosphoenolpyruvate + H2O (R00658, EC 4.2.1.11). Catalysed by enolase 1/2/3: eno (DK60_1184).
Step 3: 2-Phospho-D-glycerate <=> 3-Phospho-D-glycerate (R01518, EC 5.4.2.11). Catalysed by 2,3-bisphosphoglycerate-dependent phosphoglycerate mutase: gpm1 (DK60_2735).
Step 4: 3-Phospho-D-glycerate <=> 3-Phospho-D-glyceroyl phosphate. ATP + 3-Phospho-D-glycerate <=> ADP + 3-Phospho-D-glyceroyl phosphate (R01512, EC 2.7.2.3). Catalysed by phosphoglycerate kinase: DK60_1734.
Step 5: 3-Phospho-D-glyceroyl phosphate <=> D-Glyceraldehyde 3-phosphate. D-Glyceraldehyde 3-phosphate + Orthophosphate + NAD+ <=> 3-Phospho-D-glyceroyl phosphate + NADH + H+ (R01061, EC 1.2.1.12). Catalysed by glyceraldehyde 3-phosphate dehydrogenase (phosphorylating): gap (DK60_1733).
Step 6: D-Glyceraldehyde 3-phosphate <=> Glycerone phosphate (R01015, EC 5.3.1.1). Catalysed by triosephosphate isomerase (TIM): tpiA (DK60_1189).
Step 7: Glycerone phosphate + D-Glyceraldehyde 3-phosphate <=> D-Fructose 1,6-bisphosphate. D-Fructose 1,6-bisphosphate <=> Glycerone phosphate + D-Glyceraldehyde 3-phosphate (R01068, EC 4.1.2.13). Catalysed by fructose-bisphosphate aldolase, class II: fba (DK60_2562).
Step 8: D-Fructose 1,6-bisphosphate <=> D-Fructose 6-phosphate. D-Fructose 1,6-bisphosphate + H2O <=> D-Fructose 6-phosphate + Orthophosphate (R00762, EC 3.1.3.11). Catalysed by fructose-1,6-bisphosphatase I: DK60_2563; fructose-1,6-bisphosphatase II / sedoheptulose-1,7-bisphosphatase: glpX (DK60_1312).

PreQ1 biosynthesis, GTP => 7-Aminomethyl-7-deazaguanine (module M00988, complete in this genome)
Step 1: GTP <=> Formamidopyrimidine nucleoside triphosphate. Reaction R00428 (folE), as in step 1 of module M00126.
Step 2: Formamidopyrimidine nucleoside triphosphate <=> 2,5-Diaminopyrimidine nucleoside triphosphate. Reaction R05046 (folE), as in step 2 of module M00126.
Step 3: 2,5-Diaminopyrimidine nucleoside triphosphate <=> 2,5-Diamino-6-(5'-triphosphoryl-3',4'-trihydroxy-2'-oxopentyl)-amino-4-oxopyrimidine. Reaction R05048 (folE), as in step 3 of module M00126.
Step 4: 2,5-Diamino-6-(5'-triphosphoryl-3',4'-trihydroxy-2'-oxopentyl)-amino-4-oxopyrimidine <=> 7,8-Dihydroneopterin 3'-triphosphate. Reaction R04639 (folE), as in step 4 of module M00126.
Step 5: 7,8-Dihydroneopterin 3'-triphosphate <=> 6-Carboxy-5,6,7,8-tetrahydropterin. 7,8-Dihydroneopterin 3'-triphosphate + H2O <=> 6-Carboxy-5,6,7,8-tetrahydropterin + Acetaldehyde + Triphosphate (R09959, EC 4.1.2.50). Catalysed by 6-pyruvoyltetrahydropterin/6-carboxytetrahydropterin synthase: queD (DK60_1950).
Step 6: 6-Carboxy-5,6,7,8-tetrahydropterin <=> 7-Carboxy-7-carbaguanine. 6-Carboxy-5,6,7,8-tetrahydropterin <=> 7-Carboxy-7-carbaguanine + Ammonia (R10002, EC 4.3.99.3). Catalysed by 7-carboxy-7-deazaguanine synthase: queE (DK60_1951).
Step 7: 7-Carboxy-7-carbaguanine <=> 7-Cyano-7-carbaguanine. 2 ATP + Ammonia + 7-Carboxy-7-carbaguanine <=> 2 AMP + 2 Diphosphate + 7-Cyano-7-carbaguanine (R09978, EC 6.3.4.20). Catalysed by 7-cyano-7-deazaguanine synthase: queC (DK60_1949).
Step 8: 7-Cyano-7-carbaguanine <=> 7-Aminomethyl-7-carbaguanine. 7-Aminomethyl-7-carbaguanine + 2 NADP+ <=> 7-Cyano-7-carbaguanine + 2 NADPH + 2 H+ (R07605, EC 1.7.1.13). Catalysed by 7-cyano-7-deazaguanine reductase: queF (DK60_1230).

Shikimate pathway, phosphoenolpyruvate + erythrose-4P => chorismate (module M00022, complete in this genome)
Step 1: Phosphoenolpyruvate + D-Erythrose 4-phosphate <=> 2-Dehydro-3-deoxy-D-arabino-heptonate 7-phosphate. Phosphoenolpyruvate + D-Erythrose 4-phosphate + H2O <=> 2-Dehydro-3-deoxy-D-arabino-heptonate 7-phosphate + Orthophosphate (R01826, EC 2.5.1.54). Catalysed by 3-deoxy-7-phosphoheptulonate synthase: DK60_1065.
Step 2: 2-Dehydro-3-deoxy-D-arabino-heptonate 7-phosphate <=> 3-Dehydroquinate. 2-Dehydro-3-deoxy-D-arabino-heptonate 7-phosphate <=> 3-Dehydroquinate + Orthophosphate (R03083, EC 4.2.3.4). Catalysed by 3-dehydroquinate synthase: aroB (DK60_2002).
Step 3: 3-Dehydroquinate <=> 3-Dehydroshikimate. 3-Dehydroquinate <=> 3-Dehydroshikimate + H2O (R03084, EC 4.2.1.10). Catalysed by 3-dehydroquinate dehydratase II: aroQ (DK60_965).
Step 4: 3-Dehydroshikimate <=> Shikimate. Shikimate + NADP+ <=> 3-Dehydroshikimate + NADPH + H+ (R02413, EC 1.1.1.25). Catalysed by shikimate dehydrogenase: aroE (DK60_3).
Step 5: Shikimate <=> Shikimate 3-phosphate. ATP + Shikimate <=> ADP + Shikimate 3-phosphate (R02412, EC 2.7.1.71). Catalysed by shikimate kinase: DK60_2003.
Step 6: Shikimate 3-phosphate <=> 5-O-(1-Carboxyvinyl)-3-phosphoshikimate. Phosphoenolpyruvate + Shikimate 3-phosphate <=> Orthophosphate + 5-O-(1-Carboxyvinyl)-3-phosphoshikimate (R03460, EC 2.5.1.19). Catalysed by 3-phosphoshikimate 1-carboxyvinyltransferase: aroA (DK60_136).
Step 7: 5-O-(1-Carboxyvinyl)-3-phosphoshikimate <=> Chorismate. 5-O-(1-Carboxyvinyl)-3-phosphoshikimate <=> Chorismate + Orthophosphate (R01714, EC 4.2.3.5). Catalysed by chorismate synthase: aroC (DK60_512).

UDP-MurNAc biosynthesis, Fru-6P => UDP-MurNAc (module M00995, complete in this genome)
Step 1: D-Fructose 6-phosphate <=> D-Glucosamine 6-phosphate. L-Glutamine + D-Fructose 6-phosphate <=> L-Glutamate + D-Glucosamine 6-phosphate (R00768, EC 2.6.1.16). Catalysed by glutamine---fructose-6-phosphate transaminase (isomerizing): glmS (DK60_2293), DK60_2603.
Step 2: D-Glucosamine 6-phosphate <=> alpha-D-Glucosamine 1-phosphate. alpha-D-Glucosamine 1-phosphate <=> D-Glucosamine 6-phosphate (R02060, EC 5.4.2.10). Catalysed by phosphoglucosamine mutase: glmM (DK60_1698).
Step 3: alpha-D-Glucosamine 1-phosphate <=> N-Acetyl-alpha-D-glucosamine 1-phosphate. Acetyl-CoA + alpha-D-Glucosamine 1-phosphate <=> CoA + N-Acetyl-alpha-D-glucosamine 1-phosphate (R05332, EC 2.3.1.157). Catalysed by bifunctional UDP-N-acetylglucosamine pyrophosphorylase / glucosamine-1-phosphate N-acetyltransferase: glmU (DK60_2294).
Step 4: N-Acetyl-alpha-D-glucosamine 1-phosphate <=> UDP-N-acetyl-alpha-D-glucosamine. UTP + N-Acetyl-alpha-D-glucosamine 1-phosphate <=> Diphosphate + UDP-N-acetyl-alpha-D-glucosamine (R00416, EC 2.7.7.23). Catalysed by bifunctional UDP-N-acetylglucosamine pyrophosphorylase / glucosamine-1-phosphate N-acetyltransferase: glmU.
Step 5: UDP-N-acetyl-alpha-D-glucosamine <=> UDP-N-acetyl-3-(1-carboxyvinyl)-D-glucosamine. Phosphoenolpyruvate + UDP-N-acetyl-alpha-D-glucosamine <=> UDP-N-acetyl-3-(1-carboxyvinyl)-D-glucosamine + Orthophosphate (R00660, EC 2.5.1.7). Catalysed by UDP-N-acetylglucosamine 1-carboxyvinyltransferase: murA (DK60_354).
Step 6: UDP-N-acetyl-3-(1-carboxyvinyl)-D-glucosamine <=> UDP-N-acetylmuramate. UDP-N-acetylmuramate + NAD+ <=> UDP-N-acetyl-3-(1-carboxyvinyl)-D-glucosamine + NADH + H+ (R03191, EC 1.3.1.98). Catalysed by UDP-N-acetylmuramate dehydrogenase: murB (DK60_1459). Alternatively: UDP-N-acetylmuramate + NADP+ <=> UDP-N-acetyl-3-(1-carboxyvinyl)-D-glucosamine + NADPH + H+ (R03192, EC 1.3.1.98). Catalysed by UDP-N-acetylmuramate dehydrogenase: murB.

Tryptophan biosynthesis, chorismate => tryptophan (module M00023, complete in this genome)
Step 1: Chorismate <=> Anthranilate. Chorismate + Ammonia <=> Anthranilate + Pyruvate + H2O (R00985, EC 4.1.3.27). Catalysed by anthranilate synthase: DK60_1584. Alternatively: Chorismate + L-Glutamine <=> Anthranilate + Pyruvate + L-Glutamate (R00986, EC 4.1.3.27). Catalysed by anthranilate synthase: DK60_1584.
Step 2: Anthranilate <=> N-(5-Phospho-D-ribosyl)anthranilate. N-(5-Phospho-D-ribosyl)anthranilate + Diphosphate <=> Anthranilate + 5-Phospho-alpha-D-ribose 1-diphosphate (R01073, EC 2.4.2.18). Catalysed by anthranilate phosphoribosyltransferase: trpD (DK60_1191).
Step 3: N-(5-Phospho-D-ribosyl)anthranilate <=> 1-(2-Carboxyphenylamino)-1-deoxy-D-ribulose 5-phosphate (R03509, EC 5.3.1.24). Catalysed by phosphoribosylanthranilate isomerase: DK60_42.
Step 4: 1-(2-Carboxyphenylamino)-1-deoxy-D-ribulose 5-phosphate <=> Indoleglycerol phosphate. 1-(2-Carboxyphenylamino)-1-deoxy-D-ribulose 5-phosphate <=> Indoleglycerol phosphate + CO2 + H2O (R03508, EC 4.1.1.48). Catalysed by indole-3-glycerol phosphate synthase: DK60_1192.
Step 5: Indoleglycerol phosphate <=> L-Tryptophan. L-Serine + Indoleglycerol phosphate <=> L-Tryptophan + D-Glyceraldehyde 3-phosphate + H2O (R02722, EC 4.2.1.20). Catalysed by tryptophan synthase alpha chain: trpA (DK60_39); tryptophan synthase beta chain: trpB (DK60_41).

Pyrimidine degradation, uracil => beta-alanine, thymine => 3-aminoisobutanoate (module M00046, complete in this genome)
Step 1: Uracil <=> 5,6-Dihydrouracil. 5,6-Dihydrouracil + NAD+ <=> Uracil + NADH + H+ (R00977, EC 1.3.1.1). Catalysed by dihydropyrimidine dehydrogenase (NAD+) subunit PreT: DK60_382; dihydropyrimidine dehydrogenase (NAD+) subunit PreA: DK60_381.
Step 2: 5,6-Dihydrouracil <=> 3-Ureidopropionate. 5,6-Dihydrouracil + H2O <=> 3-Ureidopropionate (R02269, EC 3.5.2.2). Catalysed by dihydropyrimidinase: hydA (DK60_377).
Step 3: 3-Ureidopropionate <=> beta-Alanine. 3-Ureidopropionate + H2O <=> beta-Alanine + CO2 + Ammonia (R00905, EC 3.5.1.6). Catalysed by beta-ureidopropionase / N-carbamoyl-L-amino-acid hydrolase: DK60_378.
Step 4: New starting compound: Thymine <=> (R)-5,6-Dihydrothymine. (R)-5,6-Dihydrothymine + NAD+ <=> Thymine + NADH + H+ (R11026, EC 1.3.1.1). Catalysed by dihydropyrimidine dehydrogenase (NAD+) subunit PreT: DK60_382; dihydropyrimidine dehydrogenase (NAD+) subunit PreA: DK60_381.
Step 5: (R)-5,6-Dihydrothymine <=> (R)-3-Ureidoisobutyrate. (R)-5,6-Dihydrothymine + H2O <=> (R)-3-Ureidoisobutyrate (R03055, EC 3.5.2.2). Catalysed by dihydropyrimidinase: hydA.
Step 6: (R)-3-Ureidoisobutyrate <=> (R)-3-Amino-2-methylpropanoate. (R)-3-Ureidoisobutyrate + H2O <=> (R)-3-Amino-2-methylpropanoate + CO2 + Ammonia (R04666, EC 3.5.1.6). Catalysed by beta-ureidopropionase / N-carbamoyl-L-amino-acid hydrolase: DK60_378.

Glyoxylate cycle (module M00012, complete in this genome)
Step 1: Acetyl-CoA + Oxaloacetate <=> Citrate. Reaction R00351 (gltA), as in step 1 of module M00009.
Step 2: Citrate <=> cis-Aconitate. Reaction R01325 (acnA), as in step 2 of module M00009.
Step 3: cis-Aconitate <=> Isocitrate. Reaction R01900 (acnA), as in step 2 of module M00009.
Step 4: Isocitrate <=> Glyoxylate. Isocitrate <=> Succinate + Glyoxylate (R00479, EC 4.1.3.1). Catalysed by isocitrate/methylisocitrate lyase: aceA (DK60_1623).
Step 5: Acetyl-CoA + Glyoxylate <=> (S)-Malate. (S)-Malate + CoA <=> Acetyl-CoA + H2O + Glyoxylate (R00472, EC 2.3.3.9). Catalysed by malate synthase: glcB (DK60_1660).
Step 6: (S)-Malate <=> Oxaloacetate. Reaction R00342 (mdh), as in step 10 of module M00009.

Threonine biosynthesis, aspartate => homoserine => threonine (module M00018, complete in this genome)
Step 1: L-Aspartate <=> 4-Phospho-L-aspartate. Reaction R00480 (DK60_1861), as in step 1 of module M00016.
Step 2: 4-Phospho-L-aspartate <=> L-Aspartate 4-semialdehyde. Reaction R02291 (asd), as in step 2 of module M00016.
Step 3: L-Aspartate 4-semialdehyde <=> L-Homoserine. L-Homoserine + NAD+ <=> L-Aspartate 4-semialdehyde + NADH + H+ (R01773, EC 1.1.1.3). Catalysed by homoserine dehydrogenase: DK60_1313. Alternatively: L-Homoserine + NADP+ <=> L-Aspartate 4-semialdehyde + NADPH + H+ (R01775, EC 1.1.1.3). Catalysed by homoserine dehydrogenase: DK60_1313.
Step 4: L-Homoserine <=> O-Phospho-L-homoserine. ATP + L-Homoserine <=> ADP + O-Phospho-L-homoserine (R01771, EC 2.7.1.39). Catalysed by homoserine kinase type II: thrB (DK60_560).
Step 5: O-Phospho-L-homoserine <=> L-Threonine. O-Phospho-L-homoserine + H2O <=> L-Threonine + Orthophosphate (R01466, EC 4.2.3.1). Catalysed by threonine synthase: thrC (DK60_568).

Pyrimidine deoxyribonucleotide biosynthesis, UDP => dTTP (module M00938, complete in this genome)
Step 1: UDP <=> dUDP. Reaction R02018 (DK60_1096, DK60_2049, DK60_2050), as in step 7 of module M00053.
Step 2: dUDP <=> dUTP. Reaction R02331 (DK60_763), as in step 8 of module M00053.
Step 3: dUTP <=> dUMP. dUTP + H2O <=> dUMP + Diphosphate (R02100, EC 3.6.1.23). Catalysed by dUTP diphosphatase: dut (DK60_1684).
Step 4: dUMP <=> dTMP. dUMP + 5,10-Methylenetetrahydrofolate <=> Dihydrofolate + dTMP (R02101, EC 2.1.1.45). Catalysed by thymidylate synthase: thyA (DK60_1431).
Step 5: dTMP <=> dTDP. ATP + dTMP <=> ADP + dTDP (R02094, EC 2.7.4.9). Catalysed by dTMP kinase: tmk (DK60_1046).
Step 6: dTDP <=> dTTP. ATP + dTDP <=> ADP + dTTP (R02093, EC 2.7.4.6). Catalysed by nucleoside-diphosphate kinase: DK60_763.

Adenine ribonucleotide degradation, AMP => Urate (module M00958, complete in this genome)
Step 1: AMP <=> IMP. Reaction R00181. No gene is listed for this step.
Step 2: IMP <=> Inosine. IMP + H2O <=> Inosine + Orthophosphate (R01126, EC 3.1.3.5). Catalysed by 5'/3'-nucleotidase: surE (DK60_944).
Step 3: From the substrate of step 1: AMP <=> Adenosine. AMP + H2O <=> Adenosine + Orthophosphate (R00183, EC 3.1.3.5). Catalysed by 5'/3'-nucleotidase: surE.
Step 4: Adenosine <=> Inosine. Adenosine + H2O <=> Inosine + Ammonia (R01560, EC 3.5.4.4). Catalysed by purine-nucleoside/S-methyl-5'-thioadenosine phosphorylase / adenosine deaminase: DK60_1546.
Step 5: Inosine <=> Hypoxanthine. Inosine + Orthophosphate <=> Hypoxanthine + alpha-D-Ribose 1-phosphate (R01863, EC 2.4.2.1). Catalysed by purine-nucleoside/S-methyl-5'-thioadenosine phosphorylase / adenosine deaminase: DK60_1546.
Step 6: Hypoxanthine <=> Xanthine. Hypoxanthine + NAD+ + H2O <=> Xanthine + NADH + H+ (R01768, EC 1.17.1.4). Catalysed by xanthine dehydrogenase small subunit: xdhA (DK60_441); xanthine dehydrogenase large subunit: xdhB (DK60_442).
Step 7: Xanthine <=> Urate. Xanthine + NAD+ + H2O <=> Urate + NADH + H+ (R02103, EC 1.17.1.4). Catalysed by xanthine dehydrogenase small subunit: xdhA; xanthine dehydrogenase large subunit: xdhB.

Ornithine biosynthesis, glutamate => ornithine (module M00028, complete in this genome)
Step 1: L-Glutamate <=> N-Acetyl-L-glutamate. Acetyl-CoA + L-Glutamate <=> CoA + N-Acetyl-L-glutamate (R00259, EC 2.3.1.1). Catalysed by glutamate N-acetyltransferase / amino-acid N-acetyltransferase: argJ (DK60_1924).
Step 2: N-Acetyl-L-glutamate <=> N-Acetyl-L-glutamate 5-phosphate. ATP + N-Acetyl-L-glutamate <=> ADP + N-Acetyl-L-glutamate 5-phosphate (R02649, EC 2.7.2.8). Catalysed by acetylglutamate kinase: argB (DK60_2711).
Step 3: N-Acetyl-L-glutamate 5-phosphate <=> N-Acetyl-L-glutamate 5-semialdehyde. N-Acetyl-L-glutamate 5-semialdehyde + Orthophosphate + NADP+ <=> N-Acetyl-L-glutamate 5-phosphate + NADPH + H+ (R03443, EC 1.2.1.38). Catalysed by N-acetyl-gamma-glutamyl-phosphate reductase: argC (DK60_852).
Step 4: N-Acetyl-L-glutamate 5-semialdehyde <=> N-Acetylornithine. N-Acetylornithine + 2-Oxoglutarate <=> N-Acetyl-L-glutamate 5-semialdehyde + L-Glutamate (R02283, EC 2.6.1.11). Catalysed by acetylornithine/N-succinyldiaminopimelate aminotransferase: argD.
Step 5: N-Acetylornithine <=> L-Ornithine. N-Acetylornithine + L-Glutamate <=> L-Ornithine + N-Acetyl-L-glutamate (R02282, EC 2.3.1.35). Catalysed by glutamate N-acetyltransferase / amino-acid N-acetyltransferase: argJ.

Guanine ribonucleotide biosynthesis, IMP => GDP,GTP (module M00050, complete in this genome)
Step 1: IMP <=> Xanthosine 5'-phosphate. IMP + NAD+ + H2O <=> Xanthosine 5'-phosphate + NADH + H+ (R01130, EC 1.1.1.205). Catalysed by IMP dehydrogenase: guaB (DK60_2078).
Step 2: Xanthosine 5'-phosphate <=> GMP. ATP + Xanthosine 5'-phosphate + Ammonia <=> AMP + Diphosphate + GMP (R01230, EC 6.3.5.2). Catalysed by GMP synthase (glutamine-hydrolysing): guaA (DK60_2087). Alternatively: ATP + Xanthosine 5'-phosphate + L-Glutamine + H2O <=> AMP + Diphosphate + GMP + L-Glutamate (R01231, EC 6.3.5.2). Catalysed by GMP synthase (glutamine-hydrolysing): guaA.
Step 3: GMP <=> GDP. ATP + GMP <=> ADP + GDP (R00332, EC 2.7.4.8). Catalysed by guanylate kinase: gmk (DK60_547).
Step 4: GDP <=> GTP. ATP + GDP <=> ADP + GTP (R00330, EC 2.7.4.6). Catalysed by nucleoside-diphosphate kinase: DK60_763.

Pyrimidine ribonucleotide biosynthesis, UMP => UDP/UTP,CDP/CTP (module M00052, complete in this genome)
Step 1: UMP <=> UDP. ATP + UMP <=> ADP + UDP (R00158, EC 2.7.4.22). Catalysed by uridylate kinase: pyrH (DK60_1209).
Step 2: UDP <=> UTP. ATP + UDP <=> ADP + UTP (R00156, EC 2.7.4.6). Catalysed by nucleoside-diphosphate kinase: DK60_763.
Step 3: UTP <=> CTP. ATP + UTP + Ammonia <=> ADP + Orthophosphate + CTP (R00571, EC 6.3.4.2). Catalysed by CTP synthase: pyrG (DK60_1186). Alternatively: ATP + UTP + L-Glutamine + H2O <=> ADP + Orthophosphate + CTP + L-Glutamate (R00573, EC 6.3.4.2). Catalysed by CTP synthase: pyrG.
Step 4: CTP <=> CDP. ATP + CDP <=> ADP + CTP (R00570, EC 2.7.4.6). Catalysed by nucleoside-diphosphate kinase: DK60_763.

Glucuronate degradation, glucuronate => pyruvate + glyceraldehyde-3P (module M00061, complete in this genome)
Step 1: D-Glucuronate <=> D-Fructuronate (R01482, EC 5.3.1.12). Catalysed by glucuronate isomerase: uxaC (DK60_2506).
Step 2: D-Fructuronate <=> D-Mannonate. D-Mannonate + NAD+ <=> D-Fructuronate + NADH + H+ (R02454, EC 1.1.1.57). Catalysed by fructuronate reductase: DK60_2504.
Step 3: D-Mannonate <=> 2-Dehydro-3-deoxy-D-gluconate. D-Mannonate <=> 2-Dehydro-3-deoxy-D-gluconate + H2O (R05606, EC 4.2.1.8). Catalysed by mannonate dehydratase: uxuA (DK60_2508).
Step 4: 2-Dehydro-3-deoxy-D-gluconate <=> 2-Dehydro-3-deoxy-6-phospho-D-gluconate. ATP + 2-Dehydro-3-deoxy-D-gluconate <=> ADP + 2-Dehydro-3-deoxy-6-phospho-D-gluconate (R01541, EC 2.7.1.45). Catalysed by 2-dehydro-3-deoxygluconokinase: DK60_916.
Step 5: 2-Dehydro-3-deoxy-6-phospho-D-gluconate <=> Pyruvate + D-Glyceraldehyde 3-phosphate. 2-Dehydro-3-deoxy-6-phospho-D-gluconate <=> D-Glyceraldehyde 3-phosphate + Pyruvate (R05605, EC 4.1.2.14). Catalysed by 2-dehydro-3-deoxyphosphogluconate aldolase / (4S)-4-hydroxy-2-oxoglutarate aldolase: eda (DK60_2972).

Histidine degradation, histidine => N-formiminoglutamate => glutamate (module M00045, complete in this genome)
Step 1: L-Histidine <=> Urocanate. L-Histidine <=> Urocanate + Ammonia (R01168, EC 4.3.1.3). Catalysed by histidine ammonia-lyase: hutH (DK60_2621).
Step 2: Urocanate <=> 4-Imidazolone-5-propanoate. 4-Imidazolone-5-propanoate <=> Urocanate + H2O (R02914, EC 4.2.1.49). Catalysed by urocanate hydratase: hutU (DK60_2623).
Step 3: 4-Imidazolone-5-propanoate <=> N-Formimino-L-glutamate. 4-Imidazolone-5-propanoate + H2O <=> N-Formimino-L-glutamate (R02288, EC 3.5.2.7). Catalysed by imidazolonepropionase: hutI (DK60_2619).
Step 4: N-Formimino-L-glutamate <=> N-Formyl-L-glutamate. N-Formimino-L-glutamate + H2O <=> N-Formyl-L-glutamate + Ammonia (R02286, EC 3.5.3.13). Catalysed by formimidoylglutamate deiminase: hutF (DK60_2618).
Step 5: N-Formyl-L-glutamate <=> L-Glutamate. N-Formyl-L-glutamate + H2O <=> Formate + L-Glutamate (R00525, EC 3.5.1.68). Catalysed by N-formylglutamate deformylase: hutG (DK60_2622).

Coenzyme A biosynthesis, pantothenate => CoA (module M00120, complete in this genome)
Step 1: Pantothenate <=> D-4'-Phosphopantothenate. ATP + Pantothenate <=> ADP + D-4'-Phosphopantothenate (R03018, EC 2.7.1.33). Catalysed by type I pantothenate kinase: coaA (DK60_22).
Step 2: D-4'-Phosphopantothenate <=> (R)-4'-Phosphopantothenoyl-L-cysteine. CTP + D-4'-Phosphopantothenate + L-Cysteine <=> CMP + Diphosphate + (R)-4'-Phosphopantothenoyl-L-cysteine (R04231, EC 6.3.2.5). Catalysed by phosphopantothenoylcysteine decarboxylase / phosphopantothenate---cysteine ligase: coaBC (DK60_2746).
Step 3: (R)-4'-Phosphopantothenoyl-L-cysteine <=> Pantetheine 4'-phosphate. (R)-4'-Phosphopantothenoyl-L-cysteine <=> Pantetheine 4'-phosphate + CO2 (R03269, EC 4.1.1.36). Catalysed by phosphopantothenoylcysteine decarboxylase / phosphopantothenate---cysteine ligase: coaBC.
Step 4: Pantetheine 4'-phosphate <=> Dephospho-CoA. ATP + Pantetheine 4'-phosphate <=> Diphosphate + Dephospho-CoA (R03035, EC 2.7.7.3). Catalysed by pantetheine-phosphate adenylyltransferase: coaD (DK60_1149).
Step 5: Dephospho-CoA <=> CoA. ATP + Dephospho-CoA <=> ADP + CoA (R00130, EC 2.7.1.24). Catalysed by dephospho-CoA kinase: coaE (DK60_4).

Biotin biosynthesis, pimeloyl-ACP/CoA => biotin (module M00123, complete in this genome)
Step 1: Pimeloyl-[acyl-carrier protein] <=> 8-Amino-7-oxononanoate. Pimeloyl-[acyl-carrier protein] + L-Alanine <=> 8-Amino-7-oxononanoate + Acyl-carrier protein + CO2 (R10124, EC 2.3.1.47). Catalysed by 8-amino-7-oxononanoate synthase: DK60_2213.
Step 2: New starting compound: Pimeloyl-CoA <=> 8-Amino-7-oxononanoate. Pimeloyl-CoA + L-Alanine <=> 8-Amino-7-oxononanoate + CoA + CO2 (R03210, EC 2.3.1.47). Catalysed by 8-amino-7-oxononanoate synthase: DK60_2213.
Step 3: 8-Amino-7-oxononanoate <=> 7,8-Diaminononanoate. S-Adenosyl-L-methionine + 8-Amino-7-oxononanoate <=> S-Adenosyl-4-methylthio-2-oxobutanoate + 7,8-Diaminononanoate (R03231, EC 2.6.1.62). Catalysed by adenosylmethionine---8-amino-7-oxononanoate aminotransferase: bioA (DK60_2211).
Step 4: 7,8-Diaminononanoate <=> Dethiobiotin. ATP + 7,8-Diaminononanoate + CO2 <=> ADP + Orthophosphate + Dethiobiotin (R03182, EC 6.3.3.3). Catalysed by dethiobiotin synthetase: bioD (DK60_2212).
Step 5: Dethiobiotin <=> Biotin. Dethiobiotin + Sulfur donor + 2 S-Adenosyl-L-methionine + 2 e- + 2 H+ <=> Biotin + 2 L-Methionine + 2 5'-Deoxyadenosine (R01078, EC 2.8.1.6). Catalysed by biotin synthase: bioB (DK60_2214).

Denitrification, nitrate => nitrogen (module M00529, complete in this genome)
Step 1: Nitrate <=> Nitrite. Nitrite + Acceptor + H2O <=> Nitrate + Reduced acceptor (R00798, EC 1.7.99.-). Catalysed by nitrate reductase / nitrite oxidoreductase, alpha subunit: DK60_3167; nitrate reductase / nitrite oxidoreductase, beta subunit: narH (DK60_3166); nitrate reductase gamma subunit: narI (DK60_3164).
Step 2: Nitrite <=> Nitric oxide. Nitric oxide + H2O + Ferricytochrome c <=> Nitrite + Ferrocytochrome c + H+ (R00783, EC 1.7.2.1). Catalysed by nitrite reductase (NO-forming): nirK (DK60_3132). Alternatively: Nitric oxide + H2O + Oxidized azurin <=> Nitrite + Reduced azurin + H+ (R00785, EC 1.7.2.1). Catalysed by nitrite reductase (NO-forming): nirK.
Step 3: Nitric oxide <=> Nitrous oxide. 2 Nitric oxide + 2 Ferrocytochrome c + 2 H+ <=> Nitrous oxide + 2 Ferricytochrome c + H2O (R00294, EC 1.7.2.5). Catalysed by nitric oxide reductase subunit C: norC (DK60_3121); nitric oxide reductase subunit B: norB (DK60_3122).
Step 4: Nitrous oxide <=> Nitrogen. Nitrogen + 2 Ferricytochrome c + H2O <=> Nitrous oxide + 2 Ferrocytochrome c + 2 H+ (R02804, EC 1.7.2.4). Catalysed by nitrous-oxide reductase: nosZ (DK60_3145).

Molybdenum cofactor biosynthesis, GTP => molybdenum cofactor (module M00880, complete in this genome)
Step 1: GTP <=> (8S)-3',8-Cyclo-7,8-dihydroguanosine 5'-triphosphate. GTP + S-Adenosyl-L-methionine + Reduced acceptor <=> (8S)-3',8-Cyclo-7,8-dihydroguanosine 5'-triphosphate + 5'-Deoxyadenosine + L-Methionine + Acceptor (R09394, EC 4.1.99.22). Catalysed by GTP 3',8-cyclase: moaA (DK60_1010).
Step 2: (8S)-3',8-Cyclo-7,8-dihydroguanosine 5'-triphosphate <=> Precursor Z. (8S)-3',8-Cyclo-7,8-dihydroguanosine 5'-triphosphate + H2O <=> Precursor Z + Diphosphate (R11372, EC 4.6.1.17). Catalysed by cyclic pyranopterin monophosphate synthase: moaC (DK60_1193).
Step 3: Precursor Z <=> Molybdopterin. Precursor Z + 2 Thiocarboxy-[sulfur-carrier protein] <=> Molybdopterin + 2 Sulfur-carrier protein (R09395, EC 2.8.1.12). Catalysed by molybdopterin synthase catalytic subunit: DK60_765.
Step 4: Molybdopterin <=> Adenylated molybdopterin. ATP + Molybdopterin <=> Diphosphate + Adenylated molybdopterin (R09726, EC 2.7.7.75). Catalysed by molybdopterin adenylyltransferase: mog (DK60_2216).
Step 5: Adenylated molybdopterin <=> Molybdoenzyme molybdenum cofactor. Adenylated molybdopterin + Molybdate <=> Molybdoenzyme molybdenum cofactor + AMP + H2O (R09735, EC 2.10.1.1). Catalysed by molybdopterin molybdotransferase: DK60_1194.

GDP-D-Rha4N biosynthesis, Fru-6P => GDP-D-Rha4N (module M01006, complete in this genome)
Step 1: D-Fructose 6-phosphate <=> D-Mannose 6-phosphate. D-Mannose 6-phosphate <=> D-Fructose 6-phosphate (R00772, EC 5.3.1.8). Catalysed by mannose-1-phosphate guanylyltransferase / mannose-6-phosphate isomerase: DK60_2074; mannose-6-phosphate isomerase: DK60_618.
Step 2: D-Mannose 6-phosphate <=> D-Mannose 1-phosphate (R01818, EC 5.4.2.8). Catalysed by phosphomannomutase: DK60_2075, DK60_616.
Step 3: D-Mannose 1-phosphate <=> GDP-mannose. GTP + D-Mannose 1-phosphate <=> Diphosphate + GDP-mannose (R00885, EC 2.7.7.13). Catalysed by mannose-1-phosphate guanylyltransferase: DK60_617; mannose-1-phosphate guanylyltransferase / mannose-6-phosphate isomerase: DK60_2074.
Step 4: GDP-mannose <=> GDP-4-dehydro-6-deoxy-D-mannose. GDP-mannose <=> GDP-4-dehydro-6-deoxy-D-mannose + H2O (R00888, EC 4.2.1.47). Catalysed by GDPmannose 4,6-dehydratase: gmd (DK60_2146), gmd (DK60_605).
Step 5: GDP-4-dehydro-6-deoxy-D-mannose <=> GDP-4-amino-4,6-dideoxy-alpha-D-mannose. GDP-4-amino-4,6-dideoxy-alpha-D-mannose + 2-Oxoglutarate <=> GDP-4-dehydro-6-deoxy-D-mannose + L-Glutamate (R10460, EC 2.6.1.102). Catalysed by perosamine synthetase: DK60_604.

Adenine ribonucleotide biosynthesis, IMP => ADP,ATP (module M00049, complete in this genome)
Step 1: IMP <=> N6-(1,2-Dicarboxyethyl)-AMP. GTP + IMP + L-Aspartate <=> GDP + Orthophosphate + N6-(1,2-Dicarboxyethyl)-AMP (R01135, EC 6.3.4.4). Catalysed by adenylosuccinate synthase: purA (DK60_1691).
Step 2: N6-(1,2-Dicarboxyethyl)-AMP <=> AMP. N6-(1,2-Dicarboxyethyl)-AMP <=> Fumarate + AMP (R01083, EC 4.3.2.2). Catalysed by adenylosuccinate lyase: purB.
Step 3: AMP <=> ADP. ATP + AMP <=> 2 ADP (R00127, EC 2.7.4.3). Catalysed by adenylate kinase: DK60_1256, DK60_792.
Step 4: ADP <=> ATP. ATP + NDP <=> ADP + Nucleoside triphosphate (R00331, EC 2.7.4.6). Catalysed by nucleoside-diphosphate kinase: DK60_763.

Assimilatory sulfate reduction, sulfate => H2S (module M00176, complete in this genome)
Step 1: Sulfate <=> Adenylyl sulfate. ATP + Sulfate <=> Diphosphate + Adenylyl sulfate (R00529, EC 2.7.7.4). Catalysed by bifunctional enzyme CysN/CysC: cysC (DK60_294); sulfate adenylyltransferase subunit 2: cysD (DK60_293).
Step 2: Adenylyl sulfate <=> 3'-Phosphoadenylyl sulfate. ATP + Adenylyl sulfate <=> ADP + 3'-Phosphoadenylyl sulfate (R00509, EC 2.7.1.25). Catalysed by bifunctional enzyme CysN/CysC: cysC.
Step 3: 3'-Phosphoadenylyl sulfate <=> Sulfite. Thioredoxin + 3'-Phosphoadenylyl sulfate <=> Thioredoxin disulfide + Sulfite + Adenosine 3',5'-bisphosphate (R02021, EC 1.8.4.8). Catalysed by phosphoadenosine phosphosulfate reductase: cysH (DK60_284).
Step 4: Sulfite <=> Hydrogen sulfide. Hydrogen sulfide + 3 NADP+ + 3 H2O <=> Sulfite + 3 NADPH + 3 H+ (R00858, EC 1.8.1.2). Catalysed by sulfite reductase (NADPH) flavoprotein alpha-component: DK60_3109; sulfite reductase (NADPH) hemoprotein beta-component: DK60_283.

Glycine cleavage system (module M00621, complete in this genome)
Step 1: Glycine + Lipoylprotein <=> [Protein]-S8-aminomethyldihydrolipoyllysine + CO2 (R03425, EC 1.4.4.2). Catalysed by glycine cleavage system P protein (glycine dehydrogenase): gcvP (DK60_2424).
Step 2: [Protein]-S8-aminomethyldihydrolipoyllysine + Tetrahydrofolate <=> Dihydrolipoylprotein + 5,10-Methylenetetrahydrofolate + Ammonia (R04125, EC 2.1.2.10). Catalysed by glycine cleavage system T protein (aminomethyltransferase): gcvT (DK60_2426).
Step 3: Dihydrolipoylprotein <=> Lipoylprotein. Dihydrolipoylprotein + NAD+ <=> Lipoylprotein + NADH + H+ (R03815, EC 1.8.1.4). Catalysed by dihydrolipoyl dehydrogenase: lpdA.
Step 4: From the substrate of step 2: Glycine + Tetrahydrofolate <=> Ammonia + 5,10-Methylenetetrahydrofolate. Glycine + Tetrahydrofolate + NAD+ <=> 5,10-Methylenetetrahydrofolate + Ammonia + CO2 + NADH + H+ (R01221, EC 1.4.1.27). Catalysed by glycine cleavage system P protein (glycine dehydrogenase): gcvP; dihydrolipoyl dehydrogenase: lpdA; glycine cleavage system T protein (aminomethyltransferase): gcvT; glycine cleavage system H protein: gcvH (DK60_2425).

Leucine biosynthesis, 2-oxoisovalerate => 2-oxoisocaproate (module M00432, complete in this genome)
Step 1: 3-Methyl-2-oxobutanoic acid + Acetyl-CoA <=> alpha-Isopropylmalate. alpha-Isopropylmalate + CoA <=> Acetyl-CoA + 3-Methyl-2-oxobutanoic acid + H2O (R01213, EC 2.3.3.13). Catalysed by 2-isopropylmalate synthase: leuA (DK60_1582), DK60_749.
Step 2: alpha-Isopropylmalate => (2R,3S)-3-Isopropylmalate. alpha-Isopropylmalate <=> 2-Isopropylmaleate + H2O (R03968, EC 4.2.1.33). Catalysed by 3-isopropylmalate/(R)-2-methylmalate dehydratase large subunit: leuC (DK60_1892); 3-isopropylmalate/(R)-2-methylmalate dehydratase small subunit: leuD (DK60_2573). Then: (2R,3S)-3-Isopropylmalate <=> 2-Isopropylmaleate + H2O (R04001, EC 4.2.1.33). Catalysed by 3-isopropylmalate/(R)-2-methylmalate dehydratase large subunit: leuC; 3-isopropylmalate/(R)-2-methylmalate dehydratase small subunit: leuD.
Step 3: (2R,3S)-3-Isopropylmalate <=> 4-Methyl-2-oxopentanoate. (2R,3S)-3-Isopropylmalate + NAD+ <=> (2S)-2-Isopropyl-3-oxosuccinate + NADH + H+ (R04426, EC 1.1.1.85). Catalysed by 3-isopropylmalate dehydrogenase: leuB (DK60_2580). Then: 4-Methyl-2-oxopentanoate + CO2 <=> (2S)-2-Isopropyl-3-oxosuccinate (R01652). Non-enzymatic.

Fatty acid biosynthesis, initiation (module M00082, complete in this genome)
Step 1: Acetyl-CoA <=> Malonyl-CoA. ATP + Acetyl-CoA + HCO3- <=> ADP + Orthophosphate + Malonyl-CoA (R00742, EC 6.4.1.2). Catalysed by acetyl-CoA carboxylase, biotin carboxylase subunit: accC (DK60_963); acetyl-CoA carboxylase carboxyl transferase subunit alpha: accA (DK60_2006); acetyl-CoA carboxylase carboxyl transferase subunit beta: accD (DK60_38); acetyl-CoA carboxylase biotin carboxyl carrier protein: accB (DK60_964).
